One subsystem of The Consensus Genome-Scale Metabolic Model of Yeast (hongzhonglu/digital_cell_course), a genome-scale metabolic model of Saccharomyces cerevisiae S288C: 8 reactions and 19 genes.

reaction | equation | compartment | EC | gene rule | PMID
alpha 1,2-mannosyltransferase | beta-D-mannosyldiacetylchitobiosyldiphosphodolichol + GDP-alpha-D-mannose + H+ → alpha-D-mannosyl-beta-D-mannosyldiacetylchitobiosyldiphosphodolichol + GDP | Golgi | 2.4.1.- | KTR4 [YBR199W] or KTR3 [YBR205W] or KRE2 [YDR483W] or YUR1 [YJL139C] or KTR2 [YKR061W] or KTR5 [YNL029C] or KTR1 [YOR099W] or KTR6 [YPL053C] | 14752117, 21623372, 8631921, 9020857
beta-1,4 mannosyltransferase | GDP-alpha-D-mannose + N,N'-diacetylchitobiosyldiphosphodolichol → beta-D-mannosyldiacetylchitobiosyldiphosphodolichol + GDP + H+ | cytoplasm | 2.4.1.142 | ALG1 [YBR110W] | 6368538
dolichyl-phosphate D-mannosyltransferase | dolichyl phosphate [cytoplasm] + GDP-alpha-D-mannose [cytoplasm] → dolichyl D-mannosyl phosphate [endoplasmic reticulum] + GDP [cytoplasm] + H+ [cytoplasm] | several | 2.4.1.83 | DPM1 [YPR183W] | -
dolichyl-phosphate-mannose--protein mannosyltransferase | dolichyl D-mannosyl phosphate → dolichyl phosphate + mannan | endoplasmic reticulum | 2.4.1.109 | (PMT2 [YAL023C] and PMT1 [YDL095W]) or PMT5 [YDL093W] or PMT4 [YJR143C] or PMT3 [YOR321W] | -
Dol-P-Man:Man(7)GlcNAc(2)-PP-Dol alpha-1,6-mannosyltransferase (EC 2.4.1.260) (Asparagine-linked glycosylation protein 12) (Dolichyl-P-Man:Man(7)GlcNAc(2)-PP-dolichyl-alpha-1,6-mannosyltransferase) (Extracellular mutant protein 39) (Mannosyltransferase ALG12) | dolichyl D-mannosyl phosphate + G10596 ⇌ dolichyl phosphate + G10597 | endoplasmic reticulum | 2.4.1.260 | ALG12 [YNR030W] | -
dolichyl beta-D-glucosyl phosphate:D-Glc-alpha-(1->3)-D-Man-alpha-(1->2)-D-Man-alpha-(1->2)-D-Man-alpha-(1->3)-[D-Man-alpha-(1->2)-D-Man-alpha-(1->3)-[D-Man-alpha-(1->2)-D-Man-alpha-(1->6)]-D-Man-alpha-(1->6)]-D-Man-beta-(1->4)-D-GlcNAc-beta-(1->4)-D-GlcNAc-diphosphodolichol alpha-1,3-glucosyltransferase | H+ + Dolichyl beta-D-glucosyl phosphate + G10598 ⇌ dolichyl phosphate + G10599 | endoplasmic reticulum | 2.4.1.265 | ALG8 [YOR067C] | -
UDPglucose:dolichyl-phosphate beta-D-glucosyltransferase | dolichyl phosphate + UDP-D-glucose ⇌ 2 H+ + UDP + Dolichyl beta-D-glucosyl phosphate | endoplasmic reticulum | 2.4.1.117 | ALG5 [YPL227C] | -
Initiation-specific alpha-1,6-mannosyltransferase (EC 2.4.1.232) (Outer chain elongation protein 1) | GDP-alpha-D-mannose + G10694 ⇌ H+ + GDP + G01813 | endoplasmic reticulum | 2.4.1.232 | OCH1 [YGL038C] | -

Genes: KTR4, KTR3, KRE2, YUR1, KTR2, KTR5, KTR1, KTR6, ALG1, DPM1, PMT2, PMT1, PMT5, PMT4, PMT3, OCH1, ALG12, ALG8, ALG5

Subsystem: N-glycan biosynthesis